bin13_IDBA_re-assembly_contigs.fa_assembly.RAST.mdl (vicru93/Community-scale-metabolic-modelling-in-AD): Reactions with no subsystem (part 2 of 2)
Organism: an organism or community that the file does not name
100 reactions and 278 genes.

42. 14-methyl-3-hydroxy-hexa-decanoyl-ACP hydro-lyase, EC 4.2.1.0
   14-methyl-3-hydroxy-hexa-decanoyl-ACP <=> H2O + 14-methyl-trans-hexa-dec-2-enoyl-ACP  (cytosol)
   Genes: bin13_IDBA_re-assembly_contigs.fa_assembly.RAST.CDS.38 and bin13_IDBA_re-assembly_contigs.fa_assembly.RAST.CDS.38_mRNA and bin13_IDBA_re-assembly_contigs.fa_assembly.RAST.CDS.1644

43. 14-methyl-trans-hexa-dec-2-enoyl-ACP:NAD+ oxidoreductase (A-specific), EC 1.3.1.0
   NADH + H+ + 14-methyl-trans-hexa-dec-2-enoyl-ACP => NAD + 14-methyl-hexa-decanoyl-ACP  (cytosol)
   Genes: bin13_IDBA_re-assembly_contigs.fa_assembly.RAST.CDS.2247 and bin13_IDBA_re-assembly_contigs.fa_assembly.RAST.CDS.2247_mRNA

44. aldehyde dehydrogenase (aminoacetaldehyde, NAD)
   H2O + NAD + Aminoacetaldehyde => NADH + Glycine + 2 H+  (cytosol)
   Genes: bin13_IDBA_re-assembly_contigs.fa_assembly.RAST.CDS.947_mRNA and bin13_IDBA_re-assembly_contigs.fa_assembly.RAST.CDS.947

45. aminopeptidase, EC 3.4.13.18
   H2O + Ala-Leu => L-Alanine + L-Leucine  (cytosol)
   Genes: (bin13_IDBA_re-assembly_contigs.fa_assembly.RAST.CDS.366_mRNA and bin13_IDBA_re-assembly_contigs.fa_assembly.RAST.CDS.366) or bin13_IDBA_re-assembly_contigs.fa_assembly.RAST.CDS.1807 or bin13_IDBA_re-assembly_contigs.fa_assembly.RAST.CDS.1807

46. 15-methyl-3-hydroxy-hexa-decanoyl-ACP hydro-lyase, EC 4.2.1.0
   15-methyl-3-hydroxy-hexa-decanoyl-ACP <=> H2O + 15-methyl-trans-hexa-dec-2-enoyl-ACP  (cytosol)
   Genes: bin13_IDBA_re-assembly_contigs.fa_assembly.RAST.CDS.38 and bin13_IDBA_re-assembly_contigs.fa_assembly.RAST.CDS.38_mRNA and bin13_IDBA_re-assembly_contigs.fa_assembly.RAST.CDS.1644

47. 15-methyl-trans-hexa-dec-2-enoyl-ACP:NAD+ oxidoreductase (A-specific), EC 1.3.1.0
   NADH + H+ + 15-methyl-trans-hexa-dec-2-enoyl-ACP => NAD + 15-methyl-hexa-decanoyl-ACP  (cytosol)
   Genes: bin13_IDBA_re-assembly_contigs.fa_assembly.RAST.CDS.2247 and bin13_IDBA_re-assembly_contigs.fa_assembly.RAST.CDS.2247_mRNA

48. FACOAL170(anteiso), EC 6.2.1.3
   ATP + CoA + fa12 => PPi + AMP + fa12coa  (cytosol)
   Genes: bin13_IDBA_re-assembly_contigs.fa_assembly.RAST.CDS.1590_mRNA and bin13_IDBA_re-assembly_contigs.fa_assembly.RAST.CDS.169 and bin13_IDBA_re-assembly_contigs.fa_assembly.RAST.CDS.1174_mRNA and bin13_IDBA_re-assembly_contigs.fa_assembly.RAST.CDS.1682_mRNA and bin13_IDBA_re-assembly_contigs.fa_assembly.RAST.CDS.1590 and bin13_IDBA_re-assembly_contigs.fa_assembly.RAST.CDS.169_mRNA and bin13_IDBA_re-assembly_contigs.fa_assembly.RAST.CDS.1174 and bin13_IDBA_re-assembly_contigs.fa_assembly.RAST.CDS.1682

49. dTDP-6-deoxy-L-mannose:NADP+ 4-oxidoreductase, EC 1.1.1.133
   NADP + GDP-L-rhamnose <=> NADPH + H+ + GDP-4-oxo-L-rhamnose  (cytosol)
   Genes: bin13_IDBA_re-assembly_contigs.fa_assembly.RAST.CDS.837 and bin13_IDBA_re-assembly_contigs.fa_assembly.RAST.CDS.837_mRNA

50. anteisopentadecanoyl-phosphatidate cytidylyltransferase, EC 2.7.7.41
   CTP + 1,2-dianteisopentadecanoyl-sn-glycerol 3-phosphate => PPi + H+ + CDP-1,2-dianteisopentadecanoylglycerol  (cytosol)
   Genes: bin13_IDBA_re-assembly_contigs.fa_assembly.RAST.CDS.721_mRNA and bin13_IDBA_re-assembly_contigs.fa_assembly.RAST.CDS.721

51. anteisopentadecanoyl-CDPdiacylglycerol-serine O-phosphatidyltransferase, EC 2.7.8.8
   L-Serine + CDP-1,2-dianteisopentadecanoylglycerol => CMP + 2 H+ + Dianteisopentadecanoylphosphatidylserine  (cytosol)
   Genes: bin13_IDBA_re-assembly_contigs.fa_assembly.RAST.CDS.858 and bin13_IDBA_re-assembly_contigs.fa_assembly.RAST.CDS.858_mRNA

52. anteisopentadecanoyl-phosphatidylserine decarboxylase, EC 4.1.1.65
   2 H+ + Dianteisopentadecanoylphosphatidylserine => CO2 + Dianteisopentadecanoylphosphatidylethanolamine  (cytosol)
   Genes: bin13_IDBA_re-assembly_contigs.fa_assembly.RAST.CDS.720 and bin13_IDBA_re-assembly_contigs.fa_assembly.RAST.CDS.720_mRNA

53. anteisoheptadecanoyl-phosphatidate cytidylyltransferase, EC 2.7.7.41
   CTP + 1,2-dianteisoheptadecanoyl-sn-glycerol 3-phosphate => PPi + H+ + CDP-1,2-dianteisoheptadecanoylglycerol  (cytosol)
   Genes: bin13_IDBA_re-assembly_contigs.fa_assembly.RAST.CDS.721_mRNA and bin13_IDBA_re-assembly_contigs.fa_assembly.RAST.CDS.721

54. anteisoheptadecanoyl-CDPdiacylglycerol-serine O-phosphatidyltransferase, EC 2.7.8.8
   L-Serine + CDP-1,2-dianteisoheptadecanoylglycerol => CMP + 2 H+ + Dianteisoheptadecanoylphosphatidylserine  (cytosol)
   Genes: bin13_IDBA_re-assembly_contigs.fa_assembly.RAST.CDS.858 and bin13_IDBA_re-assembly_contigs.fa_assembly.RAST.CDS.858_mRNA

55. anteisoheptadecanoyl-phosphatidylserine decarboxylase, EC 4.1.1.65
   2 H+ + Dianteisoheptadecanoylphosphatidylserine => CO2 + Dianteisoheptadecanoylphosphatidylethanolamine  (cytosol)
   Genes: bin13_IDBA_re-assembly_contigs.fa_assembly.RAST.CDS.720 and bin13_IDBA_re-assembly_contigs.fa_assembly.RAST.CDS.720_mRNA

56. 10-methyl-3-hydroxy-dodecanoyl-ACP hydro-lyase, EC 4.2.1.0
   10-methyl-3-hydroxy-dodecanoyl-ACP <=> H2O + 10-methyl-trans-dodec-2-enoyl-ACP  (cytosol)
   Genes: bin13_IDBA_re-assembly_contigs.fa_assembly.RAST.CDS.38 and bin13_IDBA_re-assembly_contigs.fa_assembly.RAST.CDS.38_mRNA and bin13_IDBA_re-assembly_contigs.fa_assembly.RAST.CDS.1644

57. 10-methyl-trans-dodec-2-enoyl-ACP:NAD+ oxidoreductase (A-specific), EC 1.3.1.0
   NADH + H+ + 10-methyl-trans-dodec-2-enoyl-ACP => NAD + 10-methyl-dodecanoyl-ACP  (cytosol)
   Genes: bin13_IDBA_re-assembly_contigs.fa_assembly.RAST.CDS.2247 and bin13_IDBA_re-assembly_contigs.fa_assembly.RAST.CDS.2247_mRNA

58. 3-Oxooctodecanoyl-ACP:malonyl-[acyl-carrier-protein] C-acyltransferase (decarboxylating), EC 2.3.1.0
   hexadecanoyl-acp + Malonyl-acyl-carrierprotein- => CO2 + ACP + 3-Oxooctodecanoyl-ACP  (cytosol)
   Genes: (bin13_IDBA_re-assembly_contigs.fa_assembly.RAST.CDS.1080 and bin13_IDBA_re-assembly_contigs.fa_assembly.RAST.CDS.1080_mRNA) or (bin13_IDBA_re-assembly_contigs.fa_assembly.RAST.CDS.1088_mRNA and bin13_IDBA_re-assembly_contigs.fa_assembly.RAST.CDS.39_mRNA and bin13_IDBA_re-assembly_contigs.fa_assembly.RAST.CDS.336_mRNA and bin13_IDBA_re-assembly_contigs.fa_assembly.RAST.CDS.1085_mRNA and bin13_IDBA_re-assembly_contigs.fa_assembly.RAST.CDS.39 and bin13_IDBA_re-assembly_contigs.fa_assembly.RAST.CDS.336 and bin13_IDBA_re-assembly_contigs.fa_assembly.RAST.CDS.1085 and bin13_IDBA_re-assembly_contigs.fa_assembly.RAST.CDS.1088)

59. 3-Hydroxyoctodecanoyl-ACP:NADP+ oxidoreductase, EC 1.1.1.0
   NADPH + H+ + 3-Oxooctodecanoyl-ACP <=> NADP + 3-Hydroxyoctodecanoyl-ACP  (cytosol)
   Genes: (bin13_IDBA_re-assembly_contigs.fa_assembly.RAST.CDS.2294 and bin13_IDBA_re-assembly_contigs.fa_assembly.RAST.CDS.1360) or (bin13_IDBA_re-assembly_contigs.fa_assembly.RAST.CDS.1106_mRNA and bin13_IDBA_re-assembly_contigs.fa_assembly.RAST.CDS.1106)

60. trans-Octodec-2-enoyl-ACP hydro-lyase, EC 4.2.1.0
   3-Hydroxyoctodecanoyl-ACP <=> H2O + trans-Octodec-2-enoyl-ACP  (cytosol)
   Genes: bin13_IDBA_re-assembly_contigs.fa_assembly.RAST.CDS.38 and bin13_IDBA_re-assembly_contigs.fa_assembly.RAST.CDS.38_mRNA and bin13_IDBA_re-assembly_contigs.fa_assembly.RAST.CDS.1644

61. trans-Octodec-2-enoyl-ACP:NAD+ oxidoreductase (A-specific), EC 1.3.1.0
   NADH + H+ + trans-Octodec-2-enoyl-ACP => NAD + Octodecanoyl-ACP  (cytosol)
   Genes: bin13_IDBA_re-assembly_contigs.fa_assembly.RAST.CDS.2247 and bin13_IDBA_re-assembly_contigs.fa_assembly.RAST.CDS.2247_mRNA

62. stearyl-ACP:[acyl-carrier-protein] transferase, EC 2.3.1.3
   CoA + H+ + Octodecanoyl-ACP => strcoa + ACP  (cytosol)

63. stearoyl-1-acylglycerol-3-phosphate O-acyltransferase, EC 2.3.1.51
   1-octadecanoyl-sn-glycerol 3-phosphate + H+ + strcoa => CoA + 1,2-dioctadecanoyl-sn-glycerol 3-phosphate  (cytosol)

64. DNA synthesis
   0.516638 dATP + 0.516638 dGTP + 0.516638 dCTP + 0.516638 TTP => DNA + 2.06655 PPi  (cytosol)
   Genes: bin13_IDBA_re-assembly_contigs.fa_assembly.RAST.CDS.594_mRNA and bin13_IDBA_re-assembly_contigs.fa_assembly.RAST.CDS.1575 and bin13_IDBA_re-assembly_contigs.fa_assembly.RAST.CDS.521_mRNA and bin13_IDBA_re-assembly_contigs.fa_assembly.RAST.CDS.1144 and bin13_IDBA_re-assembly_contigs.fa_assembly.RAST.CDS.1980_mRNA and bin13_IDBA_re-assembly_contigs.fa_assembly.RAST.CDS.638_mRNA and bin13_IDBA_re-assembly_contigs.fa_assembly.RAST.CDS.487 and bin13_IDBA_re-assembly_contigs.fa_assembly.RAST.CDS.1986_mRNA and bin13_IDBA_re-assembly_contigs.fa_assembly.RAST.CDS.717 and bin13_IDBA_re-assembly_contigs.fa_assembly.RAST.CDS.1902_mRNA and bin13_IDBA_re-assembly_contigs.fa_assembly.RAST.CDS.1575_mRNA and bin13_IDBA_re-assembly_contigs.fa_assembly.RAST.CDS.638 and bin13_IDBA_re-assembly_contigs.fa_assembly.RAST.CDS.235_mRNA and bin13_IDBA_re-assembly_contigs.fa_assembly.RAST.CDS.2026 and bin13_IDBA_re-assembly_contigs.fa_assembly.RAST.CDS.264_mRNA and bin13_IDBA_re-assembly_contigs.fa_assembly.RAST.CDS.487_mRNA and bin13_IDBA_re-assembly_contigs.fa_assembly.RAST.CDS.2224_mRNA and bin13_IDBA_re-assembly_contigs.fa_assembly.RAST.CDS.521 and bin13_IDBA_re-assembly_contigs.fa_assembly.RAST.CDS.1982 and bin13_IDBA_re-assembly_contigs.fa_assembly.RAST.CDS.2224 and bin13_IDBA_re-assembly_contigs.fa_assembly.RAST.CDS.901 and bin13_IDBA_re-assembly_contigs.fa_assembly.RAST.CDS.1982_mRNA and bin13_IDBA_re-assembly_contigs.fa_assembly.RAST.CDS.1986 and bin13_IDBA_re-assembly_contigs.fa_assembly.RAST.CDS.901_mRNA and bin13_IDBA_re-assembly_contigs.fa_assembly.RAST.CDS.594 and bin13_IDBA_re-assembly_contigs.fa_assembly.RAST.CDS.264 and bin13_IDBA_re-assembly_contigs.fa_assembly.RAST.CDS.673 and bin13_IDBA_re-assembly_contigs.fa_assembly.RAST.CDS.717_mRNA and bin13_IDBA_re-assembly_contigs.fa_assembly.RAST.CDS.2107_mRNA and bin13_IDBA_re-assembly_contigs.fa_assembly.RAST.CDS.1902 and bin13_IDBA_re-assembly_contigs.fa_assembly.RAST.CDS.1980 and bin13_IDBA_re-assembly_contigs.fa_assembly.RAST.CDS.2107 and bin13_IDBA_re-assembly_contigs.fa_assembly.RAST.CDS.1144_mRNA and bin13_IDBA_re-assembly_contigs.fa_assembly.RAST.CDS.2026_mRNA and bin13_IDBA_re-assembly_contigs.fa_assembly.RAST.CDS.235 and bin13_IDBA_re-assembly_contigs.fa_assembly.RAST.CDS.673_mRNA

65. FACOAL140(ISO), EC 6.2.1.3
   ATP + CoA + fa1 => PPi + AMP + fa1coa  (cytosol)
   Genes: bin13_IDBA_re-assembly_contigs.fa_assembly.RAST.CDS.1590_mRNA and bin13_IDBA_re-assembly_contigs.fa_assembly.RAST.CDS.169 and bin13_IDBA_re-assembly_contigs.fa_assembly.RAST.CDS.1174_mRNA and bin13_IDBA_re-assembly_contigs.fa_assembly.RAST.CDS.1682_mRNA and bin13_IDBA_re-assembly_contigs.fa_assembly.RAST.CDS.1590 and bin13_IDBA_re-assembly_contigs.fa_assembly.RAST.CDS.169_mRNA and bin13_IDBA_re-assembly_contigs.fa_assembly.RAST.CDS.1174 and bin13_IDBA_re-assembly_contigs.fa_assembly.RAST.CDS.1682

66. beta-glucosidase (methyl-alpha-D-glucoside), EC 3.2.1.21
   H2O + alpha-Methyl-D-glucoside <=> D-Glucose + Methanol  (cytosol)
   Genes: bin13_IDBA_re-assembly_contigs.fa_assembly.RAST.CDS.1819_mRNA and bin13_IDBA_re-assembly_contigs.fa_assembly.RAST.CDS.1500_mRNA and bin13_IDBA_re-assembly_contigs.fa_assembly.RAST.CDS.2322 and bin13_IDBA_re-assembly_contigs.fa_assembly.RAST.CDS.834 and bin13_IDBA_re-assembly_contigs.fa_assembly.RAST.CDS.2406_mRNA and bin13_IDBA_re-assembly_contigs.fa_assembly.RAST.CDS.115_mRNA and bin13_IDBA_re-assembly_contigs.fa_assembly.RAST.CDS.834_mRNA and bin13_IDBA_re-assembly_contigs.fa_assembly.RAST.CDS.1819 and bin13_IDBA_re-assembly_contigs.fa_assembly.RAST.CDS.46_mRNA and bin13_IDBA_re-assembly_contigs.fa_assembly.RAST.CDS.1500 and bin13_IDBA_re-assembly_contigs.fa_assembly.RAST.CDS.909_mRNA and bin13_IDBA_re-assembly_contigs.fa_assembly.RAST.CDS.1061_mRNA and bin13_IDBA_re-assembly_contigs.fa_assembly.RAST.CDS.46 and bin13_IDBA_re-assembly_contigs.fa_assembly.RAST.CDS.1077_mRNA and bin13_IDBA_re-assembly_contigs.fa_assembly.RAST.CDS.2322_mRNA and bin13_IDBA_re-assembly_contigs.fa_assembly.RAST.CDS.115 and bin13_IDBA_re-assembly_contigs.fa_assembly.RAST.CDS.1820 and bin13_IDBA_re-assembly_contigs.fa_assembly.RAST.CDS.1061 and bin13_IDBA_re-assembly_contigs.fa_assembly.RAST.CDS.909 and bin13_IDBA_re-assembly_contigs.fa_assembly.RAST.CDS.1820_mRNA and bin13_IDBA_re-assembly_contigs.fa_assembly.RAST.CDS.2406 and bin13_IDBA_re-assembly_contigs.fa_assembly.RAST.CDS.1077

67. beta-glucosidase, EC 3.2.1.21
   H2O + beta-Methylglucoside <=> D-Glucose + Methanol  (cytosol)
   Genes: bin13_IDBA_re-assembly_contigs.fa_assembly.RAST.CDS.1819_mRNA and bin13_IDBA_re-assembly_contigs.fa_assembly.RAST.CDS.1500_mRNA and bin13_IDBA_re-assembly_contigs.fa_assembly.RAST.CDS.2322 and bin13_IDBA_re-assembly_contigs.fa_assembly.RAST.CDS.834 and bin13_IDBA_re-assembly_contigs.fa_assembly.RAST.CDS.2406_mRNA and bin13_IDBA_re-assembly_contigs.fa_assembly.RAST.CDS.115_mRNA and bin13_IDBA_re-assembly_contigs.fa_assembly.RAST.CDS.834_mRNA and bin13_IDBA_re-assembly_contigs.fa_assembly.RAST.CDS.1819 and bin13_IDBA_re-assembly_contigs.fa_assembly.RAST.CDS.46_mRNA and bin13_IDBA_re-assembly_contigs.fa_assembly.RAST.CDS.1500 and bin13_IDBA_re-assembly_contigs.fa_assembly.RAST.CDS.909_mRNA and bin13_IDBA_re-assembly_contigs.fa_assembly.RAST.CDS.1061_mRNA and bin13_IDBA_re-assembly_contigs.fa_assembly.RAST.CDS.46 and bin13_IDBA_re-assembly_contigs.fa_assembly.RAST.CDS.1077_mRNA and bin13_IDBA_re-assembly_contigs.fa_assembly.RAST.CDS.2322_mRNA and bin13_IDBA_re-assembly_contigs.fa_assembly.RAST.CDS.115 and bin13_IDBA_re-assembly_contigs.fa_assembly.RAST.CDS.1820 and bin13_IDBA_re-assembly_contigs.fa_assembly.RAST.CDS.1061 and bin13_IDBA_re-assembly_contigs.fa_assembly.RAST.CDS.909 and bin13_IDBA_re-assembly_contigs.fa_assembly.RAST.CDS.1820_mRNA and bin13_IDBA_re-assembly_contigs.fa_assembly.RAST.CDS.2406 and bin13_IDBA_re-assembly_contigs.fa_assembly.RAST.CDS.1077

68. 9-methyl-trans-dec-2-enoyl-ACP:NAD+ oxidoreductase (A-specific), EC 1.3.1.0
   NADH + H+ + 9-methyl-trans-dec-2-enoyl-ACP => NAD + 9-methyl-decanoyl-ACP  (cytosol)
   Genes: bin13_IDBA_re-assembly_contigs.fa_assembly.RAST.CDS.2247 and bin13_IDBA_re-assembly_contigs.fa_assembly.RAST.CDS.2247_mRNA

69. 4-methyl-trans-pent-2-enoyl-ACP:NAD+ oxidoreductase (A-specific), EC 1.3.1.0
   NADH + H+ + 4-methyl-trans-pent-2-enoyl-ACP => NAD + 4-methyl-pentanoyl-ACP  (cytosol)
   Genes: bin13_IDBA_re-assembly_contigs.fa_assembly.RAST.CDS.2247 and bin13_IDBA_re-assembly_contigs.fa_assembly.RAST.CDS.2247_mRNA

70. 12-methyl-trans-tridec-2-enoyl-ACP:NAD+ oxidoreductase (A-specific), EC 1.3.1.0
   NADH + H+ + 12-methyl-trans-tridec-2-enoyl-ACP => NAD + 12-methyl-tridecanoyl-ACP  (cytosol)
   Genes: bin13_IDBA_re-assembly_contigs.fa_assembly.RAST.CDS.2247 and bin13_IDBA_re-assembly_contigs.fa_assembly.RAST.CDS.2247_mRNA

71. FACOAL170(ISO), EC 6.2.1.3
   ATP + CoA + fa11 => PPi + AMP + fa11coa  (cytosol)
   Genes: bin13_IDBA_re-assembly_contigs.fa_assembly.RAST.CDS.1590_mRNA and bin13_IDBA_re-assembly_contigs.fa_assembly.RAST.CDS.169 and bin13_IDBA_re-assembly_contigs.fa_assembly.RAST.CDS.1174_mRNA and bin13_IDBA_re-assembly_contigs.fa_assembly.RAST.CDS.1682_mRNA and bin13_IDBA_re-assembly_contigs.fa_assembly.RAST.CDS.1590 and bin13_IDBA_re-assembly_contigs.fa_assembly.RAST.CDS.169_mRNA and bin13_IDBA_re-assembly_contigs.fa_assembly.RAST.CDS.1174 and bin13_IDBA_re-assembly_contigs.fa_assembly.RAST.CDS.1682

72. 4-methyl-3-hydroxy-hexanoyl-ACP hydro-lyase, EC 4.2.1.0
   4-methyl-3-hydroxy-hexanoyl-ACP <=> H2O + 4-methyl-trans-hex-2-enoyl-ACP  (cytosol)
   Genes: bin13_IDBA_re-assembly_contigs.fa_assembly.RAST.CDS.38 and bin13_IDBA_re-assembly_contigs.fa_assembly.RAST.CDS.38_mRNA and bin13_IDBA_re-assembly_contigs.fa_assembly.RAST.CDS.1644

73. 4-methyl-trans-hex-2-enoyl-ACP:NAD+ oxidoreductase (A-specific), EC 1.3.1.0
   NADH + H+ + 4-methyl-trans-hex-2-enoyl-ACP => NAD + 4-methyl-hexanoyl-ACP  (cytosol)
   Genes: bin13_IDBA_re-assembly_contigs.fa_assembly.RAST.CDS.2247 and bin13_IDBA_re-assembly_contigs.fa_assembly.RAST.CDS.2247_mRNA

74. FACOAL150(ISO), EC 6.2.1.3
   ATP + CoA + fa3 => PPi + AMP + fa3coa  (cytosol)
   Genes: bin13_IDBA_re-assembly_contigs.fa_assembly.RAST.CDS.1590_mRNA and bin13_IDBA_re-assembly_contigs.fa_assembly.RAST.CDS.169 and bin13_IDBA_re-assembly_contigs.fa_assembly.RAST.CDS.1174_mRNA and bin13_IDBA_re-assembly_contigs.fa_assembly.RAST.CDS.1682_mRNA and bin13_IDBA_re-assembly_contigs.fa_assembly.RAST.CDS.1590 and bin13_IDBA_re-assembly_contigs.fa_assembly.RAST.CDS.169_mRNA and bin13_IDBA_re-assembly_contigs.fa_assembly.RAST.CDS.1174 and bin13_IDBA_re-assembly_contigs.fa_assembly.RAST.CDS.1682

75. isopentadecanoyl-phosphatidate cytidylyltransferase, EC 2.7.7.41
   CTP + 1,2-diisopentadecanoyl-sn-glycerol 3-phosphate => PPi + H+ + CDP-1,2-diisopentadecanoylglycerol  (cytosol)
   Genes: bin13_IDBA_re-assembly_contigs.fa_assembly.RAST.CDS.721_mRNA and bin13_IDBA_re-assembly_contigs.fa_assembly.RAST.CDS.721

76. isopentadecanoyl-CDPdiacylglycerol-serine O-phosphatidyltransferase, EC 2.7.8.8
   L-Serine + CDP-1,2-diisopentadecanoylglycerol => CMP + 2 H+ + Diisopentadecanoylphosphatidylserine  (cytosol)
   Genes: bin13_IDBA_re-assembly_contigs.fa_assembly.RAST.CDS.858 and bin13_IDBA_re-assembly_contigs.fa_assembly.RAST.CDS.858_mRNA

77. isopentadecanoyl-phosphatidylserine decarboxylase, EC 4.1.1.65
   2 H+ + Diisopentadecanoylphosphatidylserine => CO2 + Diisopentadecanoylphosphatidylethanolamine  (cytosol)
   Genes: bin13_IDBA_re-assembly_contigs.fa_assembly.RAST.CDS.720 and bin13_IDBA_re-assembly_contigs.fa_assembly.RAST.CDS.720_mRNA

78. 8-methyl-trans-non-2-enoyl-ACP:NAD+ oxidoreductase (A-specific), EC 1.3.1.0
   NADH + H+ + 8-methyl-trans-non-2-enoyl-ACP => NAD + 8-methyl-nonanoyl-ACP  (cytosol)
   Genes: bin13_IDBA_re-assembly_contigs.fa_assembly.RAST.CDS.2247 and bin13_IDBA_re-assembly_contigs.fa_assembly.RAST.CDS.2247_mRNA

79. 1,4-alpha-glucan-branching enzyme
   Phosphate + Glycogen <=> Glucose-1-phosphate + glycogen(n-1)  (cytosol)
   Genes: bin13_IDBA_re-assembly_contigs.fa_assembly.RAST.CDS.539 and bin13_IDBA_re-assembly_contigs.fa_assembly.RAST.CDS.539_mRNA

80. mRNA synthesis
   0.524496 ATP + 0.644609 GTP + 0.400378 CTP + 0.432409 UTP => mRNA + 2.00189 PPi  (cytosol)
   Genes: bin13_IDBA_re-assembly_contigs.fa_assembly.RAST.CDS.337_mRNA and bin13_IDBA_re-assembly_contigs.fa_assembly.RAST.CDS.372 and bin13_IDBA_re-assembly_contigs.fa_assembly.RAST.CDS.372_mRNA and bin13_IDBA_re-assembly_contigs.fa_assembly.RAST.CDS.2106 and bin13_IDBA_re-assembly_contigs.fa_assembly.RAST.CDS.474_mRNA and bin13_IDBA_re-assembly_contigs.fa_assembly.RAST.CDS.1642 and bin13_IDBA_re-assembly_contigs.fa_assembly.RAST.CDS.474 and bin13_IDBA_re-assembly_contigs.fa_assembly.RAST.CDS.1642_mRNA and bin13_IDBA_re-assembly_contigs.fa_assembly.RAST.CDS.475_mRNA and bin13_IDBA_re-assembly_contigs.fa_assembly.RAST.CDS.475 and bin13_IDBA_re-assembly_contigs.fa_assembly.RAST.CDS.337 and bin13_IDBA_re-assembly_contigs.fa_assembly.RAST.CDS.2106_mRNA

81. protein-dithiol:NADP+ oxidoreductase, EC 1.8.1.8
   NADP + Protein dithiol <=> NADPH + H+ + Protein disulfide  (cytosol)
   Genes: bin13_IDBA_re-assembly_contigs.fa_assembly.RAST.CDS.2099_mRNA and bin13_IDBA_re-assembly_contigs.fa_assembly.RAST.CDS.2099

82. Cystathionine L-homocysteine-lyase (deaminating), EC 4.4.1.8
   H2O + Cystathionine => NH3 + Pyruvate + Homocysteine  (cytosol)
   Genes: bin13_IDBA_re-assembly_contigs.fa_assembly.RAST.CDS.1107_mRNA and bin13_IDBA_re-assembly_contigs.fa_assembly.RAST.CDS.1107

83. isoheptadecanoyl-phosphatidate cytidylyltransferase, EC 2.7.7.41
   CTP + 1,2-diisoheptadecanoyl-sn-glycerol 3-phosphate => PPi + H+ + CDP-1,2-diisoheptadecanoylglycerol  (cytosol)
   Genes: bin13_IDBA_re-assembly_contigs.fa_assembly.RAST.CDS.721_mRNA and bin13_IDBA_re-assembly_contigs.fa_assembly.RAST.CDS.721

84. isoheptadecanoyl-CDPdiacylglycerol-serine O-phosphatidyltransferase, EC 2.7.8.8
   L-Serine + CDP-1,2-diisoheptadecanoylglycerol => CMP + 2 H+ + Diisoheptadecanoylphosphatidylserine  (cytosol)
   Genes: bin13_IDBA_re-assembly_contigs.fa_assembly.RAST.CDS.858 and bin13_IDBA_re-assembly_contigs.fa_assembly.RAST.CDS.858_mRNA

85. isoheptadecanoyl-phosphatidylserine decarboxylase, EC 4.1.1.65
   2 H+ + Diisoheptadecanoylphosphatidylserine => CO2 + Diisoheptadecanoylphosphatidylethanolamine  (cytosol)
   Genes: bin13_IDBA_re-assembly_contigs.fa_assembly.RAST.CDS.720 and bin13_IDBA_re-assembly_contigs.fa_assembly.RAST.CDS.720_mRNA

86. 4-(phosphonooxy)threonine:NAD oxidoreductase, EC 1.1.1.262
   NAD + 4-(Phosphonooxy)-threonine => NADH + CO2 + 3-Amino-2-oxopropyl phosphate  (cytosol)
   Genes: bin13_IDBA_re-assembly_contigs.fa_assembly.RAST.CDS.1209 and bin13_IDBA_re-assembly_contigs.fa_assembly.RAST.CDS.1209_mRNA

87. hydrogen:ferredoxin oxidoreductase, EC 1.12.7.2, 1.12.99.-
   2 H+ + 2 Reducedferredoxin <=> 2 Oxidizedferredoxin + H2  (cytosol)
   Genes: bin13_IDBA_re-assembly_contigs.fa_assembly.RAST.CDS.728 and bin13_IDBA_re-assembly_contigs.fa_assembly.RAST.CDS.728_mRNA

88. trans,trans,cis-geranylgeranyl-diphosphate:isopentenyl-diphosphategeranylgeranylcistransferase, EC 2.5.1.-, 2.5.1.31
   Isopentenyldiphosphate + trans,trans,cis-Geranylgeranyl diphosphate => PPi + H+ + ditrans,dicis-Pentaprenyl diphosphate  (cytosol)
   Genes: bin13_IDBA_re-assembly_contigs.fa_assembly.RAST.CDS.466_mRNA and bin13_IDBA_re-assembly_contigs.fa_assembly.RAST.CDS.466

89. ditrans,dicis-pentaprenyl-diphosphate:isopentenyl-diphosphatepentaprenylcistransferase, EC 2.5.1.-, 2.5.1.31
   Isopentenyldiphosphate + ditrans,dicis-Pentaprenyl diphosphate => PPi + H+ + ditrans,tricis-Hexaprenyl diphosphate  (cytosol)
   Genes: bin13_IDBA_re-assembly_contigs.fa_assembly.RAST.CDS.466_mRNA and bin13_IDBA_re-assembly_contigs.fa_assembly.RAST.CDS.466

90. ditrans,tricis-hexaprenyl-diphosphate:isopentenyl-diphosphatehexaprenylcistransferase, EC 2.5.1.-, 2.5.1.31
   Isopentenyldiphosphate + ditrans,tricis-Hexaprenyl diphosphate => PPi + H+ + ditrans,tetracis-Heptaprenyl diphosphate  (cytosol)
   Genes: bin13_IDBA_re-assembly_contigs.fa_assembly.RAST.CDS.466_mRNA and bin13_IDBA_re-assembly_contigs.fa_assembly.RAST.CDS.466

91. ditrans,tetracis-heptaprenyl-diphosphate:isopentenyl-diphosphateheptaprenylcistransferase, EC 2.5.1.-, 2.5.1.31
   Isopentenyldiphosphate + ditrans,tetracis-Heptaprenyl diphosphate => PPi + H+ + ditrans,pentacis-Octaprenyl diphosphate  (cytosol)
   Genes: bin13_IDBA_re-assembly_contigs.fa_assembly.RAST.CDS.466_mRNA and bin13_IDBA_re-assembly_contigs.fa_assembly.RAST.CDS.466

92. ditrans,pentacis-octaprenyl-diphosphate:isopentenyl-diphosphateoctaprenylcistransferase, EC 2.5.1.-, 2.5.1.31
   Isopentenyldiphosphate + ditrans,pentacis-Octaprenyl diphosphate => PPi + H+ + ditrans,hexacis-Nonaprenyl diphosphate  (cytosol)
   Genes: bin13_IDBA_re-assembly_contigs.fa_assembly.RAST.CDS.466_mRNA and bin13_IDBA_re-assembly_contigs.fa_assembly.RAST.CDS.466

93. ditrans,hexacis-nonaprenyl-diphosphate:isopentenyl-diphosphatenonaprenylcistransferase, EC 2.5.1.-, 2.5.1.31
   Isopentenyldiphosphate + ditrans,hexacis-Nonaprenyl diphosphate => PPi + H+ + all trans Decaprenyl diphosphate  (cytosol)
   Genes: bin13_IDBA_re-assembly_contigs.fa_assembly.RAST.CDS.466_mRNA and bin13_IDBA_re-assembly_contigs.fa_assembly.RAST.CDS.466

94. di-trans,poly-cis-decaprenyl-diphosphate:isopentenyl-diphosphate undecaprenylcistransferase, EC 2.5.1.-, 2.5.1.31
   Isopentenyldiphosphate + all trans Decaprenyl diphosphate => PPi + H+ + Bactoprenyl diphosphate  (cytosol)
   Genes: bin13_IDBA_re-assembly_contigs.fa_assembly.RAST.CDS.466_mRNA and bin13_IDBA_re-assembly_contigs.fa_assembly.RAST.CDS.466

95. rxn04132
   H2O + 5-Hydroxyisourate => CO2 + H+ + (R)-Allantoin  (cytosol)

96. rxn04133
   H2O + 5-Hydroxyisourate => CO2 + H+ + Allantoin  (cytosol)

97. RXN-13329
   NH3 + Glyoxalate => H2O + Iminoglycine  (cytosol)

98. rxn12008, EC 2.5.1.-
   all-trans-Heptaprenyl diphosphate + Isopentenyldiphosphate => PPi + H+ + Farnesylfarnesylgeraniol  (cytosol)

99. stearoyl-cardiolipin synthase
   2 Phosphatidylglycerol dioctadecanoyl => Glycerol + Stearoylcardiolipin (B. subtilis)  (cytosol)

100. diphosphate:D-fructose-6-phosphate 1-phosphotransferase, EC 2.7.1.90
   Phosphate + H+ + D-fructose-1,6-bisphosphate => PPi + D-fructose-6-phosphate  (cytosol)